output_pathwaytools_HS (PaulineGHG/aucomana): guanosine nucleotides degradation I
Organism: an organism or community that the file does not name
3 reactions and 8 genes.

- GMP + H2O -> guanosine + phosphate in the cytosol. UDP-sugar hydrolase/5'-nucleotidase, encoded by (EcHS_A2882) or (EcHS_A0557) or (EcHS_A4608) or (EcHS_A2440).
- xanthosine + H2O -> D-ribofuranose + xanthine in the cytosol. nonspecific ribonucleoside hydrolase RihC, encoded by EcHS_A0032.
- xanthine + H2O + NAD+ <-> urate + NADH + H+ in the cytosol. xanthine dehydrogenase, encoded by (EcHS_A3026) or (EcHS_A3027) or (EcHS_A3028).

Genes: EcHS_A2882, EcHS_A0557, EcHS_A4608, EcHS_A2440, EcHS_A0032, EcHS_A3026, EcHS_A3027, EcHS_A3028